blankName (SysBioChalmers/Yarrowia_Multifactor): Transport, nucleus
Organism: Yarrowia lipolytica CLIB122
60 reactions.

1. ADP transport
   ADP [cytoplasm] => ADP [nucleus]

2. ADP transport (reversible)
   ADP [nucleus] => ADP [cytoplasm]

3. AMP transport
   AMP [nucleus] => AMP [cytoplasm]

4. AMP transport (reversible)
   AMP [cytoplasm] => AMP [nucleus]

5. ATP diffusion
   ATP [cytoplasm] => ATP [nucleus]

6. ATP diffusion (reversible)
   ATP [nucleus] => ATP [cytoplasm]

7. bicarbonate formation
   CO2 + H2O => bicarbonate + H+_p+1  (nucleus)

8. bicarbonate formation (reversible)
   bicarbonate + H+_p+1 => CO2 + H2O  (nucleus)

9. bicarbonate transport (reversible)
   bicarbonate [nucleus] => bicarbonate [cytoplasm]

10. bicarbonate transport
   bicarbonate [cytoplasm] => bicarbonate [nucleus]

11. H+ diffusion (reversible)
   H+_p+1 [nucleus] => H+_p+1 [cytoplasm]

12. H+ diffusion
   H+_p+1 [cytoplasm] => H+_p+1 [nucleus]

13. CO2 transport
   CO2 [nucleus] => CO2 [cytoplasm]

14. CO2 transport (reversible)
   CO2 [cytoplasm] => CO2 [nucleus]

15. coenzyme A transport
   CoA [cytoplasm] => CoA [nucleus]

16. coenzyme A transport (reversible)
   CoA [nucleus] => CoA [cytoplasm]

17. GDP transport
   GDP [cytoplasm] => GDP [nucleus]

18. GDP transport (reversible)
   GDP [nucleus] => GDP [cytoplasm]

19. hydrogen peroxide transport
   hydrogen peroxide [cytoplasm] => hydrogen peroxide [nucleus]

20. hydrogen peroxide transport (reversible)
   hydrogen peroxide [nucleus] => hydrogen peroxide [cytoplasm]

21. water diffusion
   H2O [cytoplasm] => H2O [nucleus]

22. water diffusion (reversible)
   H2O [nucleus] => H2O [cytoplasm]

23. 1D-myo-inositol 1,3,4,5,6-pentakisphosphate diffusion
   myo-inositol 1,3,4,5,6-pentakisphosphate [cytoplasm] => myo-inositol 1,3,4,5,6-pentakisphosphate [nucleus]

24. 1D-myo-inositol 1,3,4,5,6-pentakisphosphate diffusion (reversible)
   myo-inositol 1,3,4,5,6-pentakisphosphate [nucleus] => myo-inositol 1,3,4,5,6-pentakisphosphate [cytoplasm]

25. 2-oxoglutarate transport
   2-oxoglutarate [cytoplasm] => 2-oxoglutarate [nucleus]

26. 2-oxoglutarate transport (reversible)
   2-oxoglutarate [nucleus] => 2-oxoglutarate [cytoplasm]

27. acetate transport
   acetate [cytoplasm] => acetate [nucleus]

28. acetate transport (reversible)
   acetate [nucleus] => acetate [cytoplasm]

29. acetyl-CoA transport
   acetyl-CoA [cytoplasm] => acetyl-CoA [nucleus]

30. acetyl-CoA transport (reversible)
   acetyl-CoA [nucleus] => acetyl-CoA [cytoplasm]

31. CDP transport
   CDP [cytoplasm] => CDP [nucleus]

32. CDP transport (reversible)
   CDP [nucleus] => CDP [cytoplasm]

33. dADP transport
   dADP [cytoplasm] => dADP [nucleus]

34. dADP transport (reversible)
   dADP [nucleus] => dADP [cytoplasm]

35. dCDP transport
   dCDP [cytoplasm] => dCDP [nucleus]

36. dCDP transport (reversible)
   dCDP [nucleus] => dCDP [cytoplasm]

37. deamino-NAD+ diffusion
   deamido-NAD(+) [cytoplasm] => deamido-NAD(+) [nucleus]

38. deamino-NAD+ diffusion (reversible)
   deamido-NAD(+) [nucleus] => deamido-NAD(+) [cytoplasm]

39. dGDP transport
   dGDP [cytoplasm] => dGDP [nucleus]

40. dGDP transport (reversible)
   dGDP [nucleus] => dGDP [cytoplasm]

41. dUDP diffusion
   dUDP [cytoplasm] => dUDP [nucleus]

42. dUDP diffusion (reversible)
   dUDP [nucleus] => dUDP [cytoplasm]

43. dUMP transport
   dUMP [cytoplasm] => dUMP [nucleus]

44. dUMP transport (reversible)
   dUMP [nucleus] => dUMP [cytoplasm]

45. inositol hexakisphosphate transport
   myo-inositol hexakisphosphate [cytoplasm] => myo-inositol hexakisphosphate [nucleus]

46. inositol hexakisphosphate transport (reversible)
   myo-inositol hexakisphosphate [nucleus] => myo-inositol hexakisphosphate [cytoplasm]

47. L-glutamate transport
   L-glutamate [cytoplasm] => L-glutamate [nucleus]

48. L-glutamate transport (reversible)
   L-glutamate [nucleus] => L-glutamate [cytoplasm]

49. L-glutamine transport
   L-glutamine [cytoplasm] => L-glutamine [nucleus]

50. L-glutamine transport (reversible)
   L-glutamine [nucleus] => L-glutamine [cytoplasm]

51. nicotinamide diffusion
   nicotinamide [cytoplasm] => nicotinamide [nucleus]

52. nicotinamide diffusion (reversible)
   nicotinamide [nucleus] => nicotinamide [cytoplasm]

53. NMN transport
   NMN [cytoplasm] => NMN [nucleus]

54. NMN transport (reversible)
   NMN [nucleus] => NMN [cytoplasm]

55. UMP transport
   UMP [cytoplasm] => UMP [nucleus]

56. UMP transport (reversible)
   UMP [nucleus] => UMP [cytoplasm]

57. 1-phosphatidyl-1D-myo-inositol 4,5-bisphosphate transport, nucleus-cytoplasm
   1-phosphatidyl-1D-myo-inositol 4,5-bisphosphate [nucleus] => 1-phosphatidyl-1D-myo-inositol 4,5-bisphosphate [cytoplasm]

58. 1-phosphatidyl-1D-myo-inositol 4,5-bisphosphate transport, nucleus-cytoplasm (reversible)
   1-phosphatidyl-1D-myo-inositol 4,5-bisphosphate [cytoplasm] => 1-phosphatidyl-1D-myo-inositol 4,5-bisphosphate [nucleus]

59. diglyceride transport, nucleus-cytoplasm
   diglyceride [nucleus] => diglyceride [cytoplasm]

60. diglyceride transport, nucleus-cytoplasm (reversible)
   diglyceride [cytoplasm] => diglyceride [nucleus]